Glutathione metabolism in Achromobacter
Subsystem of Bordetella_SEED_model (cristalzucsd/Achromobacter_xylosoxidans), a genome-scale metabolic model of Achromobacter. It holds 8 reactions and 27 genes.
The model file names no subsystems; reactions are grouped by the subsystem or pathway that their identifiers have in BiGG, VMH, KEGG or MetaCyc, so a group may be only a fragment of its pathway.

1. gamma-L-Glutamyl-L-cysteinyl-glycine:spermidine amidase, EC 3.5.1.-, 3.5.1.78
   H2O + Glutathionylspermidine ⇌ GSH + Spermidine  (cytosol_0)
   Genes: fig|222.273.peg.3029 or fig|222.273.peg.593 or fig|222.273.peg.3143 or fig|222.273.peg.1193 or fig|222.273.peg.3028 or fig|222.273.peg.4025

2. Glutathione:hydrogen-peroxide oxidoreductase, EC 1.11.1.9
   H2O2 + 2 GSH → 2 H2O + Oxidized glutathione  (cytosol_0)
   Genes: fig|222.273.peg.2704 or fig|222.273.peg.2704

3. glutathione:NADP+ oxidoreductase, EC 1.6.4.2, 1.8.1.7
   NADP + 2 GSH ⇌ NADPH + H+ + Oxidized glutathione  (cytosol_0)
   Genes: fig|222.273.peg.2328

4. Thiosulfate:thiol sulfurtransferase, EC 2.8.1.3
   2 GSH + H2S2O3 ⇌ H+ + Sulfite + Oxidized glutathione + H2S  (cytosol_0)
   Genes: fig|222.273.peg.4071 or fig|222.273.peg.2798

5. glutathione gamma glutamylaminopeptidase, EC 2.3.2.2, 3.4.19.13
   H2O + GSH ⇌ L-Glutamate + Cys-Gly  (cytosol_0)
   Genes: fig|222.273.peg.858 or fig|222.273.peg.5353 or fig|222.273.peg.4878 or fig|222.273.peg.1310 or fig|222.273.peg.860 or fig|222.273.peg.5354 or fig|222.273.peg.1012 or fig|222.273.peg.2529 or fig|222.273.peg.4546

6. L-Glutamate:L-cysteine gamma-ligase (ADP-forming), EC 6.3.2.2
   ATP + L-Glutamate + L-Cysteine → ADP + Phosphate + H+ + gamma-Glutamylcysteine  (cytosol_0)
   Genes: fig|222.273.peg.496

7. gamma-L-Glutamyl-L-cysteine:glycine ligase (ADP-forming), EC 6.3.2.3
   ATP + Glycine + gamma-Glutamylcysteine → ADP + Phosphate + GSH + H+  (cytosol_0)
   Genes: fig|222.273.peg.2195

8. L cysteinylglycine dipeptidase, EC 3.4.11.1, 3.4.11.2, 3.4.11.23
   H2O + Cys-Gly ⇌ Glycine + L-Cysteine  (cytosol_0)
   Genes: (fig|222.273.peg.2643 or fig|222.273.peg.3501) or fig|222.273.peg.1422 or fig|222.273.peg.1740 or (fig|222.273.peg.1447 or fig|222.273.peg.3176) or (fig|222.273.peg.1447 or fig|222.273.peg.3176)

Genes: fig|222.273.peg.2195, fig|222.273.peg.496, fig|222.273.peg.3029, fig|222.273.peg.593, fig|222.273.peg.3143, fig|222.273.peg.1193, fig|222.273.peg.3028, fig|222.273.peg.4025, fig|222.273.peg.2643, fig|222.273.peg.3501, fig|222.273.peg.1422, fig|222.273.peg.1740, fig|222.273.peg.1447, fig|222.273.peg.3176, fig|222.273.peg.2704, fig|222.273.peg.858, fig|222.273.peg.5353, fig|222.273.peg.4878, fig|222.273.peg.1310, fig|222.273.peg.860, fig|222.273.peg.5354, fig|222.273.peg.1012, fig|222.273.peg.2529, fig|222.273.peg.4546, fig|222.273.peg.2328, fig|222.273.peg.4071, fig|222.273.peg.2798